One subsystem of Oscillatoria-nigro-viridis (paromita98/RECONSTRUCTION-OF-GENOME-SCALE-METABOLIC-MODEL), a genome-scale metabolic model of an organism or community that the file does not name: 3 reactions.

- ATP + D-Fructose → H+ + ADP + D-fructose-6-phosphate in the cytosol. ATP:D-fructose 6-phosphotransferase (EC 2.7.1.4), no gene assigned. KEGG R00760; MetaNetX MNXR106668.
- ATP + D-Fructose → H+ + ADP + 6-O-phosphonato-beta-D-fructofuranose in the cytosol. ATP:D-fructose 6-phosphotransferase (EC 2.7.1.4), no gene assigned.
- ATP + FRUCTOSE → H+ + ADP + 6-O-phosphonato-beta-D-fructofuranose in the cytosol. ATP:D-fructose 6-phosphotransferase (EC 2.7.1.4), no gene assigned.

Subsystem: sucrose degradation I (sucrose phosphotransferase)